Klebsiella_1 (cgj-tang/MAMBO_MCMC_run): Nicotinate and nicotinamide metabolism
Organism: an organism or community that the file does not name
15 reactions and 16 genes.
The model file names no subsystems; reactions are grouped by the subsystem or pathway that their identifiers have in BiGG, VMH, KEGG or MetaCyc, so a group may be only a fragment of its pathway.

reaction | equation | compartment | EC | gene rule | PMID
rxn00338_c0: L-aspartate oxidase | O2 + L-Aspartate -> H2O2 + H+ + Iminoaspartate | cytosol_0 | 1.4.3.16 | kb|g.2716.peg.930 | -
rxn02988_c0: quinolinate synthase | Glycerone-phosphate + Iminoaspartate -> 2 H2O + Phosphate + H+ + Quinolinate | cytosol_0 | 2.5.1.72 | kb|g.2716.peg.2755 | -
rxn02402_c0: Nicotinate-nucleotide:pyrophosphate phosphoribosyltransferase | 2 H+ + PRPP + Quinolinate -> CO2 + PPi + Nicotinate ribonucleotide | cytosol_0 | 2.4.2.19 | kb|g.2716.peg.3882 | -
rxn02155_c0: ATP:nicotinamide-nucleotide adenylyltransferase | ATP + Nicotinate ribonucleotide <-> PPi + Deamido-NAD | cytosol_0 | 2.7.7.1, 2.7.7.18 | kb|g.2716.peg.2613 | -
rxn00138_c0: Deamino-NAD+:ammonia ligase (AMP-forming) | ATP + NH3 + Deamido-NAD -> NAD + PPi + AMP | cytosol_0 | 6.3.1.5, 6.3.5.1 | kb|g.2716.peg.2519 | -
rxn02400_c0: Nicotinate D-ribonucleotide phosphohydrolase | H2O + Nicotinate ribonucleotide <-> Phosphate + H+ + Nicotinate D-ribonucleoside | cytosol_0 | 3.1.3.5 | kb|g.2716.peg.3581 | -
rxn01647_c0: Nicotinate D-ribonucleoside:orthophosphate ribosyltransferase | Phosphate + Nicotinate D-ribonucleoside <-> Niacin + Ribose 1-phosphate | cytosol_0 | 2.4.2.1 | (kb|g.2716.peg.3842) or (kb|g.2716.peg.2911) | -
rxn01265_c0: Nicotinate D-ribonucleotide:pyrophosphate phosphoribosyltransferase | PPi + Nicotinate ribonucleotide <-> H+ + PRPP + Niacin | cytosol_0 | 2.4.2.11 | kb|g.2716.peg.2818 | -
rxn01646_c0: N-Ribosylnicotinamide:orthophosphate ribosyltransferase | Phosphate + N-Ribosylnicotinamide <-> Nicotinamide + Ribose 1-phosphate | cytosol_0 | 2.4.2.1 | (kb|g.2716.peg.3842) or (kb|g.2716.peg.2911) | -
rxn00938_c0: Nicotinamide amidohydrolase | H2O + Nicotinamide -> NH3 + Niacin | cytosol_0 | 3.5.1.19, 3.5.1.4 | kb|g.2716.peg.2777 | -
rxn00083_c0: NADPH:NAD+ oxidoreductase (B-specific) | NAD + NADPH <-> NADH + NADP | cytosol_0 | 1.6.1.1, 1.6.1.2, 1.6.1.3 | (kb|g.2716.peg.1821) or (kb|g.2716.peg.1954) or (kb|g.2716.peg.4676) | -
rxn00077_c0: ATP:NAD+ 2'-phosphotransferase | ATP + NAD <-> NADP + ADP | cytosol_0 | 2.7.1.23 | kb|g.2716.peg.932 | -
rxn01670_c0: Nicotinamide ribonucleotide phosphohydrolase | H2O + Nicotinamide ribonucleotide -> Phosphate + H+ + N-Ribosylnicotinamide | cytosol_0 | 3.1.3.5 | (kb|g.2716.peg.4546) or (kb|g.2716.peg.3581) | -
rxn01671_c0: ATP:N-ribosylnicotinamide 5'-phosphotransferase | ATP + N-Ribosylnicotinamide <-> ADP + Nicotinamide ribonucleotide | cytosol_0 | 2.7.1.22 | kb|g.2716.peg.3533 | -
rxn00105_c0: ATP:nicotinamide-nucleotide adenylyltransferase | ATP + Nicotinamide ribonucleotide <-> NAD + PPi | cytosol_0 | 2.7.7.1, 2.7.7.18 | kb|g.2716.peg.3533 | -

Genes: kb|g.2716.peg.2755, kb|g.2716.peg.2613, kb|g.2716.peg.2777, kb|g.2716.peg.2519, kb|g.2716.peg.930, kb|g.2716.peg.3581, kb|g.2716.peg.4546, kb|g.2716.peg.3842, kb|g.2716.peg.2911, kb|g.2716.peg.3533, kb|g.2716.peg.2818, kb|g.2716.peg.1821, kb|g.2716.peg.1954, kb|g.2716.peg.4676, kb|g.2716.peg.3882, kb|g.2716.peg.932